One subsystem of 1950585.0 (lanl/friendlyNets), a genome-scale metabolic model of Bacteroidales bacterium UBA4676: 5 reactions and 5 genes.
The model file names no subsystems; reactions are grouped by the subsystem or pathway that their identifiers have in BiGG, VMH, KEGG or MetaCyc, so a group may be only a fragment of its pathway.

1. 2-methyl-4-amino-5-hydroxymethylpyrimidine-diphosphate:4-methyl-5-(2-phosphoethyl)-thiazole 2-methyl-4-aminopyridine-5-methenyltransferase, EC 2.5.1.3
   4-Methyl-5--2-phosphoethyl-thiazole + 4-Amino-2-methyl-5-diphosphomethylpyrimidine -> Thiamine phosphate + PPi  (cytosol)
   Genes: MDA3823989.1 or MDA3823991.1

2. ATP:thiamin-phosphate phosphotransferase, EC 2.7.4.16
   ATP + H+ + Thiamine phosphate -> ADP + TPP  (cytosol)
   Genes: MDA3822729.1 or MDA3822621.1

3. thiC (gene name), EC 4.1.99.17
   S-Adenosyl-L-methionine + AIR <-> CO + 5'-Deoxyadenosine + Formate + L-Methionine + H+ + 4-Amino-5-phosphomethyl-2-methylpyrimidine  (cytosol)
   Genes: MDA3823992.1

4. thiamine-phosphate diphosphorylase, EC 2.5.1.3
   2-(2-Carboxy-4-methylthiazol-5-yl)ethyl phosphate + 2 H+ + 4-Amino-2-methyl-5-diphosphomethylpyrimidine -> CO2 + PPi + Thiamine phosphate  (cytosol)
   Genes: MDA3823989.1 or MDA3823991.1

5. 1-Deoxy-D-xylulose-5-phosphate pyruvate-lyase (carboxylating), EC 2.2.1.7
   Pyruvate + H+ + Glyceraldehyde3-phosphate -> CO2 + 1-deoxy-D-xylulose5-phosphate  (cytosol)

Subsystem: Thiamine metabolism